One subsystem of Lactobacillus manihotivorans DSM 13343 = JCM 12514 (Tjmoutinho/Lactobacillus), a genome-scale metabolic model of Lacticaseibacillus manihotivorans DSM 13343 = JCM 12514: 7 reactions and 9 genes.
The model file names no subsystems; reactions are grouped by the subsystem or pathway that their identifiers have in BiGG, VMH, KEGG or MetaCyc, so a group may be only a fragment of its pathway.

reaction | equation | compartment | EC | gene rule | PMID
acetyl-CoA:3-methyl-2-oxobutanoate C-acetyltransferase (thioester-hydrolysing, carboxymethyl-forming) | H2O + Acetyl-CoA + 3-Methyl-2-oxobutanoate -> CoA + H+ + 2-Isopropylmalate | cytosol | 2.3.3.13, 4.1.3.12 | 1423769_._3_._peg_._4047 or 1423769_._3_._peg_._4048 | -
2-Isopropylmalate hydro-lyase | 2-Isopropylmalate <-> H2O + 2-Isopropylmaleate | cytosol | 4.2.1.33 | 1423769_._3_._peg_._3485 or (1423769_._3_._peg_._3486 or 1423769_._3_._peg_._3487) or ((1423769_._3_._peg_._3486 or 1423769_._3_._peg_._3487) and 1423769_._3_._peg_._3485) | -
3-Isopropylmalate hydro-lyase | 3-Isopropylmalate <-> H2O + 2-Isopropylmaleate | cytosol | 4.2.1.33 | 1423769_._3_._peg_._3485 or (1423769_._3_._peg_._3486 or 1423769_._3_._peg_._3487) or ((1423769_._3_._peg_._3486 or 1423769_._3_._peg_._3487) and 1423769_._3_._peg_._3485) | -
3-Isopropylmalate:NAD+ oxidoreductase | NAD + 3-Isopropylmalate <-> NADH + H+ + 2-isopropyl-3-oxosuccinate | cytosol | 1.1.1.85 | (1423769_._3_._peg_._3488 or 1423769_._3_._peg_._3489) or (1423769_._3_._peg_._3488 or 1423769_._3_._peg_._3489) | -
2-Oxo-4-methyl-3-carboxypentanoate decarboxylation | H+ + 2-isopropyl-3-oxosuccinate -> CO2 + 4MOP | cytosol | - | 1423769_._3_._peg_._3488 or 1423769_._3_._peg_._3489 | -
(R)-2,3-Dihydroxy-3-methylpentanoate hydro-lyase | 2,3-Dihydroxy-3-methylvalerate -> H2O + 3MOP | cytosol | 4.2.1.9 | 1423769_._3_._peg_._2133 or 1423769_._3_._peg_._2134 | -
(2R,3S)-3-methylmalate:NAD+ oxidoreductase | NADH + CO2 + 2-Oxobutyrate <-> NAD + D-erythro-3-Methylmalate | cytosol | 1.1.1.85 | 1423769_._3_._peg_._3488 or 1423769_._3_._peg_._3489 | -

Subsystem: Valine, leucine and isoleucine biosynthesis